flavin biosynthesis II (archaea) in Turicimonas muris
Subsystem of YL45 (AGStecher/OMM12-Resource), a genome-scale metabolic model of Turicimonas muris. It holds 4 reactions and 3 genes.

1. ATP:FMN adenylyltransferase (rxn00122_c0), EC 2.7.7.2
   ATP + FMN <=> PPi + FAD  (cytosol)
   Genes: QQQ96279_1

2. 2,5-Diamino-6-hydroxy-4-(5-phosphoribosylamino)-pyrimidine 2-aminohydrolase (rxn02475_c0), EC 3.5.4.26
   H2O + H+ + 2,5-Diamino-6-(5'-phosphoribosylamino)-4-pyrimidineone => NH3 + 5-Amino-6--5-phosphoribosylaminouracil  (cytosol)
   Genes: QQQ95959_1

3. D-ribulose 5-phosphate formate-lyase (L-3,4-dihydroxybutan-2-one 4-phosphate-forming) (rxn05040_c0), EC 4.1.99.12
   D-Ribulose5-phosphate => H+ + Formate + 3-4-dihydroxy-2-butanone4-phosphate  (cytosol)
   Genes: QQQ96814_1

4. 2,5-diamino-6-ribitylamino-4(3H)-pyrimidinone 5'-phosphate deaminase (rxn10506_c0), EC 3.5.4.26
   H2O + H+ + 2,5-diamino-6-ribitylamino-4(3H)-pyrimidinone 5'-phosphate => NH3 + 5-Amino-6--5-phosphoribitylaminouracil  (cytosol)
   Genes: QQQ95959_1